One subsystem of SRR9205781.asm1 (Gibbons-Lab/2021_microbiome_course_data), a genome-scale metabolic model of an organism or community that the file does not name: 5 reactions.
The model file names no subsystems; reactions are grouped by the subsystem or pathway that their identifiers have in BiGG, VMH, KEGG or MetaCyc, so a group may be only a fragment of its pathway.

reaction | equation | compartment | EC | gene rule | PMID
Dehydroshikimate dehydratase | 3-Dehydroshikimate → 3,4-Dihydroxybenzoate + H2O | cytosol | 4.2.1.118 | - | -
Protocatechuate 3 4 dioxygenase | 3,4-Dihydroxybenzoate + O2 → Cis,cis-Butadiene-1,2,4-tricarboxylate + 2 H+ | cytosol | 1.13.11.3 | - | -
3 carboxy cis cis muconate cycloisomerase | Cis,cis-Butadiene-1,2,4-tricarboxylate + H+ → 4-Carboxymuconolactone | cytosol | 5.5.1.2 | - | -
3-oxoadipate enol-lactone hydrolase | 5-Oxo-4,5-dihydrofuran-2-acetate + H2O → 3-Oxoadipate + H+ | cytosol | 3.1.1.24 | - | -
3-oxoadipate CoA-transferase | 3-Oxoadipate + Succinyl-CoA → 3-Oxoadipyl-CoA + Succinate | cytosol | 2.8.3.6 | - | -

Subsystem: Aromatic Compounds Degradation, B Ketoadipate pathway